A KEGG organism pathway
Organism: Arthrobacter sp. YC-RL1 (Prokaryotes > Bacteria > Actinomycetota > Arthrobacter)
Derived from the reference map by orthology, which does not show that the pathway is active here.

Reactions:
Acetyl-CoA => Malonyl-CoA. ATP + Acetyl-CoA + HCO3- <=> ADP + Orthophosphate + Malonyl-CoA (R00742, EC 6.4.1.2). Catalysed by acetyl-CoA/propionyl-CoA/long-chain acyl-CoA carboxylase, biotin carboxylase, biotin carboxyl carrier protein: ATC04_13930, ATC04_14890.
Malonyl-CoA + Acyl-carrier protein => Malonyl-[acyl-carrier protein]. Malonyl-CoA + Acyl-carrier protein <=> CoA + Malonyl-[acyl-carrier protein] (R01626, EC 2.3.1.39). Catalysed by [acyl-carrier-protein] S-malonyltransferase: ATC04_10290.
Very-long-chain acyl-CoA => Very-long-chain alpha-carboxyacyl-CoA. ATP + Very-long-chain acyl-CoA + HCO3- <=> ADP + Orthophosphate + Very-long-chain alpha-carboxyacyl-CoA (R13256, EC 6.4.1.-). Catalysed by acetyl-CoA/propionyl-CoA/long-chain acyl-CoA carboxylase, biotin carboxylase, biotin carboxyl carrier protein: ATC04_13930, ATC04_14890; propionyl-CoA/long-chain acyl-CoA carboxylase carboxyl transferase subunit: ATC04_13850.
Apo-[acyl-carrier protein] => Acyl-carrier protein. CoA + Apo-[acyl-carrier protein] <=> Adenosine 3',5'-bisphosphate + Acyl-carrier protein (R01625, EC 2.7.8.7). Catalysed by holo-[acyl-carrier protein] synthase: ATC04_06315.

Other genes on the map:
ATC04_10295: acyl carrier protein [K02078]

This pathway is Mycolic acid biosynthesis - Arthrobacter sp. YC-RL1.
KEGG pathway ary00074
Class: Metabolism > Lipid metabolism
